One subsystem of I46 (AGStecher/OMM12-Resource), a genome-scale metabolic model of [Clostridium] innocuum: 35 reactions and 4 genes.

1. Acetyl-CoA:acetyl-CoA C-acetyltransferase, EC 2.3.1.16, 2.3.1.9
   2 Acetyl-CoA <-> CoA + Acetoacetyl-CoA  (cytosol)
   Genes: QQR26025_1 or QQR26026_1
   KEGG R00238; MetaNetX MNXR95194

2. (S)-3-Hydroxybutanoyl-CoA:NAD+ oxidoreductase, EC 1.1.1.35
   NAD + (S)-3-Hydroxybutyryl-CoA <-> H+ + NADH + Acetoacetyl-CoA  (cytosol)
   Genes: QQR26030_1
   KEGG R01975; MetaNetX MNXR100541

3. butanoyl-CoA:acetyl-CoA C-butanoyltransferase, EC 2.3.1.9, 2.3.1.16
   Acetyl-CoA + Butyryl-CoA <-> CoA + 3-Oxohexanoyl-CoA  (cytosol)
   Genes: QQR26025_1 or QQR26026_1
   KEGG R01177; MetaNetX MNXR95196

4. (S)-Hydroxyhexanoyl-CoA:NAD+ oxidoreductase, EC 1.1.1.35
   NAD + (S)-Hydroxyhexanoyl-CoA <-> H+ + NADH + 3-Oxohexanoyl-CoA  (cytosol)
   Genes: QQR26030_1
   KEGG R04748; MetaNetX MNXR100543

5. (S)-3-Hydroxybutanoyl-CoA hydro-lyase, EC 4.2.1.150
   (S)-3-Hydroxybutyryl-CoA <-> H2O + Crotonyl-CoA  (cytosol)
   Genes: QQR26031_1
   KEGG R03026; MetaNetX MNXR97883

6. (3R)-3-Hydroxybutanoyl-CoA hydro-lyase, EC 4.2.1.150
   (R)-3-Hydroxybutanoyl-CoA <-> H2O + Crotonyl-CoA  (cytosol)
   Genes: QQR26031_1
   KEGG R03027; MetaNetX MNXR107898

7. rxn03874, EC 4.2.1.150
   H2O + H+ + Crotonyl-CoA <-> 3-Hydroxybutanoyl-CoA  (cytosol)
   Genes: QQR26031_1
   KEGG R05595; MetaNetX MNXR109706

8. (S)-3-Hydroxydodecanoyl-CoA hydro-lyase, EC 4.2.1.74
   (S)-3-Hydroxydodecanoyl-CoA <-> H2O + (2E)-Dodecenoyl-CoA  (cytosol)
   Genes: QQR26031_1
   KEGG R04170; MetaNetX MNXR97890

9. (S)-3-Hydroxyhexadecanoyl-CoA:NAD+ oxidoreductase, EC 1.1.1.35
   NAD + (S)-3-Hydroxyhexadecanoyl-CoA <-> H+ + NADH + 3-Oxopalmitoyl-CoA  (cytosol)
   Genes: QQR26030_1
   KEGG R04737; MetaNetX MNXR100548

10. (S)-3-Hydroxyhexadecanoyl-CoA hydro-lyase, EC 4.2.1.74
   (S)-3-Hydroxyhexadecanoyl-CoA <-> H2O + (2E)-Hexadecenoyl-CoA  (cytosol)
   Genes: QQR26031_1
   KEGG R04738; MetaNetX MNXR97892

11. (S)-3-Hydroxydodecanoyl-CoA:NAD+ oxidoreductase, EC 1.1.1.35
   NAD + (S)-3-Hydroxydodecanoyl-CoA <-> H+ + NADH + 3-Oxododecanoyl-CoA  (cytosol)
   Genes: QQR26030_1
   KEGG R04741; MetaNetX MNXR100546

12. (S)-Hydroxydecanoyl-CoA:NAD+ oxidoreductase, EC 1.1.1.35
   NAD + (S)-Hydroxydecanoyl-CoA <-> H+ + NADH + 3-Oxodecanoyl-CoA  (cytosol)
   Genes: QQR26030_1
   KEGG R04743; MetaNetX MNXR100545

13. (S)-Hydroxydecanoyl-CoA hydro-lyase, EC 4.2.1.74
   (S)-Hydroxydecanoyl-CoA <-> H2O + (2E)-Decenoyl-CoA  (cytosol)
   Genes: QQR26031_1
   KEGG R04744; MetaNetX MNXR97889

14. (S)-Hydroxyoctanoyl-CoA:NAD+ oxidoreductase, EC 1.1.1.35
   NAD + (S)-Hydroxyoctanoyl-CoA <-> H+ + NADH + 3-Oxooctanoyl-CoA  (cytosol)
   Genes: QQR26030_1
   KEGG R04745; MetaNetX MNXR100544

15. (S)-Hydroxyoctanoyl-CoA hydro-lyase, EC 4.2.1.74
   (S)-Hydroxyoctanoyl-CoA <-> H2O + (2E)-Octenoyl-CoA  (cytosol)
   Genes: QQR26031_1
   KEGG R04746; MetaNetX MNXR97888

16. (S)-Hydroxyhexanoyl-CoA hydro-lyase, EC 4.2.1.74
   (S)-Hydroxyhexanoyl-CoA <-> H2O + (2E)-Hexenoyl-CoA  (cytosol)
   Genes: QQR26031_1
   KEGG R04749; MetaNetX MNXR97886

17. 3alpha,7alpha,24-trihydroxy-5beta-cholestanoyl-CoA:NAD+ oxidoreductase, EC 1.1.1.35
   NAD + 3alpha,7alpha,24-Trihydroxy-5beta-cholestanoyl-CoA <-> H+ + NADH + 3alpha,7alpha-Dihydroxy-5beta-24-oxocholestanoyl-CoA  (cytosol)
   Genes: QQR26030_1
   KEGG R04810; MetaNetX MNXR109134

18. 3alpha,7alpha,12alpha,24-tetrahydroxy-5beta-cholestanoyl-CoA:NAD+ oxidoreductase, EC 1.1.1.35
   NAD + 3alpha,7alpha,12alpha,24-Tetrahydroxy-5beta-cholestanoyl-CoA <-> H+ + NADH + 3alpha,7alpha,12alpha-Trihydroxy-5beta-24-oxocholestanoyl-CoA  (cytosol)
   Genes: QQR26030_1
   KEGG R04812; MetaNetX MNXR109136

19. 3alpha,7alpha,12alpha,24-tetrahydroxy-5beta-cholestanoyl-CoA:NAD+ oxidoreductase, EC 1.1.1.35
   NAD + (24R,25R)-3alpha,7alpha,12alpha,24-Tetrahydroxy-5beta-cholestan-26- oyl-CoA <-> H+ + NADH + 3alpha,7alpha,12alpha-Trihydroxy-5beta-24-oxocholestanoyl-CoA  (cytosol)
   Genes: QQR26030_1

20. (3S)-3-Hydroxyacyl-CoA:NAD+ oxidoreductase, EC 1.1.1.35
   NAD + (Hydroxymethylphenyl)succinyl-CoA <-> H+ + NADH + Benzoylsuccinyl-CoA  (cytosol)
   Genes: QQR26030_1
   KEGG R05575; MetaNetX MNXR109693

21. (S)-3-hydroxyacyl-CoA:NAD+ oxidoreductase, EC 1.1.1.35
   H+ + NADH + 3-Oxoadipyl-CoA -> NAD + (3S)-3-Hydroxyadipyl-CoA  (cytosol)
   Genes: QQR26030_1
   KEGG R06941; MetaNetX MNXR100555

22. pyruvate ferredoxin oxidoreductase, EC 1.2.7.1
   H+ + CO2 + Acetyl-CoA + 2 Reducedferredoxin <-> Pyruvate + CoA + 2 Oxidizedferredoxin  (cytosol)

23. (3S)-3-Hydroxyacyl-CoA:NAD+ oxidoreductase, EC 1.1.1.35
   NAD + (S)-3-Hydroxyacyl-CoA <-> H+ + NADH + 3-Oxoacyl-CoA  (cytosol)
   Genes: QQR26030_1
   KEGG R01778; MetaNetX MNXR100551

24. (3S)-3-Hydroxyacyl-CoA hydro-lyase, EC 4.2.1.74
   (S)-3-Hydroxyacyl-CoA <-> H2O + trans-2-Enoyl-CoA  (cytosol)
   Genes: QQR26031_1
   KEGG R02685; MetaNetX MNXR107667

25. (S)-3-Hydroxytetradecanoyl-CoA:NAD+ oxidoreductase, EC 1.1.1.35
   H+ + NADH + 3-Oxotetradecanoyl-CoA -> NAD + (S)-3-Hydroxytetradecanoyl-CoA  (cytosol)
   Genes: QQR26030_1
   KEGG R04739; MetaNetX MNXR100547

26. (S)-3-Hydroxytetradecanoyl-CoA hydro-lyase, EC 4.2.1.74
   (S)-3-Hydroxytetradecanoyl-CoA <-> H2O + (2E)-Tetradecenoyl-CoA  (cytosol)
   Genes: QQR26031_1
   KEGG R04740; MetaNetX MNXR97891

27. rxn07679, EC 4.2.1.74
   3-Hydroxy-OPC8-CoA <-> H2O + trans-2-Enoyl-OPC8-CoA  (cytosol)
   Genes: QQR26031_1
   KEGG R07889; MetaNetX MNXR111472

28. rxn07680, EC 1.1.1.35
   NAD + 3-Hydroxy-OPC8-CoA <-> H+ + NADH + 3-Oxo-OPC8-CoA  (cytosol)
   Genes: QQR26030_1
   KEGG R07890; MetaNetX MNXR111473

29. rxn07683, EC 4.2.1.74
   3-Hydroxy-OPC6-CoA <-> H2O + trans-2-Enoyl-OPC6-CoA  (cytosol)
   Genes: QQR26031_1
   KEGG R07893; MetaNetX MNXR111476

30. rxn07684, EC 1.1.1.35
   NAD + 3-Hydroxy-OPC6-CoA <-> H+ + NADH + 3-Oxo-OPC6-CoA  (cytosol)
   Genes: QQR26030_1
   KEGG R07894; MetaNetX MNXR111477

31. rxn07687, EC 4.2.1.74
   3-Hydroxy-OPC4-CoA <-> H2O + trans-2-Enoyl-OPC4-CoA  (cytosol)
   Genes: QQR26031_1
   KEGG R07897; MetaNetX MNXR111480

32. rxn07688, EC 1.1.1.35
   NAD + 3-Hydroxy-OPC4-CoA <-> H+ + NADH + 3-Oxo-OPC4-CoA  (cytosol)
   Genes: QQR26030_1
   KEGG R07898; MetaNetX MNXR111481

33. 3-hydroxy-5-methylhex-4-enoyl-CoA:NAD+ oxidoreductase, EC 1.1.1.35
   NAD + 3-Hydroxy-5-methylhex-4-enoyl-CoA <-> H+ + NADH + 5-Methyl-3-oxo-4-hexenoyl-CoA  (cytosol)
   Genes: QQR26030_1
   KEGG R08094; MetaNetX MNXR111673

34. 3-hydroxyacyl-CoA dehydrogenase (3-oxooctadecanoyl-CoA), EC 1.1.1.35
   NAD + (S)-3-Hydroxyoctadecanoyl-CoA -> H+ + NADH + 3-Oxostearoyl-CoA  (cytosol)
   Genes: QQR26030_1

35. 3-Hydroxy-2-methylpropanoate:NAD+ oxidoreductase, EC 1.1.1.35
   NAD + (2R)-3-hydroxy-2-methylpropanoate <-> H+ + NADH + (2S)-2-methyl-3-oxopropanoate  (cytosol)
   Genes: QQR26030_1

Subsystem: pyruvate fermentation to hexanol (engineered)